One subsystem of Path2Models BMID000000140673, a genome-scale metabolic model of Clostridium botulinum (strain Eklund 17B / Type B): 3 reactions and 13 genes.
The model assigns no subsystems; reactions are grouped by the KEGG pathway of their KEGG reaction, so a group may be only a fragment of its pathway. Arrows are two-way because the pipeline did not curate directions.

1. acetyl-CoA:phosphate acetyltransferase, EC 2.3.1.8
   CoA + acetyl phosphate(2-) ⇌ acetyl-CoA(4-) + phosphate  (intracellular)
   Genes: CLL_A1234 or CLL_A1466 or MetaCyc_GJ4H_1228_MONOMER

2. ATP:acetate phosphotransferase, EC 2.7.2.1, 2.7.2.15
   acetyl phosphate(2-) + ADP ⇌ acetate + ATP  (intracellular)
   Genes: CLL_A1235 or MetaCyc_GJ4H_1229_MONOMER

3. L-glutamate:NAD+ oxidoreductase (deaminating), EC 1.4.1.2, 1.4.1.3, 1.4.1.4
   H2O + NAD(+) + L-glutamate ⇌ H(+) + NADH(2-) + NH4(+) + 2-oxoglutarate  (intracellular)
   Genes: CLL_A0779 or CLL_A0666 or CLL_A0792 or CLL_A1049 or CLL_A3048 or CLL_A3213 or CLL_A3292 or MetaCyc_GJ4H_773_MONOMER

Subsystem: Taurine and hypotaurine metabolism